Biosynthesis of cofactors - Aerococcus sanguinicola
KEGG pathway asan01240
Organism: Aerococcus sanguinicola (Prokaryotes > Bacteria > Bacilli > Aerococcus)
Derived from the reference map by orthology, which does not show that the pathway is active here.
Class: Pathway map

Coenzyme A biosynthesis, pantothenate => CoA (module M00120, complete in this genome)
1) Pantothenate => D-4'-Phosphopantothenate. ATP + Pantothenate <=> ADP + D-4'-Phosphopantothenate (R03018, EC 2.7.1.33). Catalysed by type I pantothenate kinase: AWM72_00680.
2) D-4'-Phosphopantothenate => (R)-4'-Phosphopantothenoyl-L-cysteine. CTP + D-4'-Phosphopantothenate + L-Cysteine <=> CMP + Diphosphate + (R)-4'-Phosphopantothenoyl-L-cysteine (R04231, EC 6.3.2.5). Catalysed by phosphopantothenoylcysteine decarboxylase / phosphopantothenate---cysteine ligase: AWM72_02140.
3) (R)-4'-Phosphopantothenoyl-L-cysteine => Pantetheine 4'-phosphate. (R)-4'-Phosphopantothenoyl-L-cysteine <=> Pantetheine 4'-phosphate + CO2 (R03269, EC 4.1.1.36). Catalysed by phosphopantothenoylcysteine decarboxylase / phosphopantothenate---cysteine ligase: AWM72_02140.
4) Pantetheine 4'-phosphate => Dephospho-CoA. ATP + Pantetheine 4'-phosphate <=> Diphosphate + Dephospho-CoA (R03035, EC 2.7.7.3). Catalysed by pantetheine-phosphate adenylyltransferase: coaD (AWM72_05660).
5) Dephospho-CoA => CoA. ATP + Dephospho-CoA <=> ADP + CoA (R00130, EC 2.7.1.24). Catalysed by dephospho-CoA kinase: AWM72_06880.

C1-unit interconversion, prokaryotes (module M00140, complete in this genome)
1) Tetrahydrofolate => 5,10-Methylenetetrahydrofolate. 5,10-Methylenetetrahydrofolate + Glycine + H2O <=> Tetrahydrofolate + L-Serine (R00945, EC 2.1.2.1). Catalysed by glycine hydroxymethyltransferase: glyA (AWM72_04010).
2) 5,10-Methylenetetrahydrofolate <=> 5,10-Methenyltetrahydrofolate. 5,10-Methylenetetrahydrofolate + NADP+ <=> 5,10-Methenyltetrahydrofolate + NADPH (R01220, EC 1.5.1.5). Catalysed by methylenetetrahydrofolate dehydrogenase (NADP+) / methenyltetrahydrofolate cyclohydrolase: AWM72_07945.
3) 5,10-Methenyltetrahydrofolate <=> 10-Formyltetrahydrofolate. 5,10-Methenyltetrahydrofolate + H2O <=> 10-Formyltetrahydrofolate + H+ (R01655, EC 3.5.4.9). Catalysed by methylenetetrahydrofolate dehydrogenase (NADP+) / methenyltetrahydrofolate cyclohydrolase: AWM72_07945.
4) 10-Formyltetrahydrofolate => Tetrahydrofolate. Tetrahydrofolate + Formate + ATP <=> ADP + Orthophosphate + 10-Formyltetrahydrofolate (R00943, EC 6.3.4.3). Catalysed by formate--tetrahydrofolate ligase: AWM72_08795.

Riboflavin biosynthesis, plants and bacteria, GTP => riboflavin/FMN/FAD (module M00125, partly present)
1) GTP => 2,5-Diamino-6-(5-phospho-D-ribosylamino)pyrimidin-4(3H)-one. GTP + 4 H2O <=> Formate + 2,5-Diamino-6-(5-phospho-D-ribosylamino)pyrimidin-4(3H)-one + 2 Orthophosphate (R00425, EC 3.5.4.25). Catalysed by 3,4-dihydroxy 2-butanone 4-phosphate synthase / GTP cyclohydrolase II: AWM72_07140.
2) 2,5-Diamino-6-(5-phospho-D-ribosylamino)pyrimidin-4(3H)-one => 5-Amino-6-(5'-phosphoribosylamino)uracil. 2,5-Diamino-6-(5-phospho-D-ribosylamino)pyrimidin-4(3H)-one + H2O <=> 5-Amino-6-(5'-phosphoribosylamino)uracil + Ammonia (R03459, EC 3.5.4.26). Catalysed by diaminohydroxyphosphoribosylaminopyrimidine deaminase / 5-amino-6-(5-phosphoribosylamino)uracil reductase: AWM72_07130.
3) 5-Amino-6-(5'-phosphoribosylamino)uracil => 5-Amino-6-(5'-phospho-D-ribitylamino)uracil. 5-Amino-6-(5'-phospho-D-ribitylamino)uracil + NADP+ <=> 5-Amino-6-(5'-phosphoribosylamino)uracil + NADPH + H+ (R03458, EC 1.1.1.193). Catalysed by diaminohydroxyphosphoribosylaminopyrimidine deaminase / 5-amino-6-(5-phosphoribosylamino)uracil reductase: AWM72_07130.
4) 5-Amino-6-(5'-phospho-D-ribitylamino)uracil => 5-Amino-6-(1-D-ribitylamino)uracil. Reaction R07280. No gene is listed for this step.
5) New starting compound: D-Ribulose 5-phosphate => L-3,4-Dihydroxybutan-2-one 4-phosphate. D-Ribulose 5-phosphate <=> L-3,4-Dihydroxybutan-2-one 4-phosphate + Formate (R07281, EC 4.1.99.12). Catalysed by 3,4-dihydroxy 2-butanone 4-phosphate synthase / GTP cyclohydrolase II: AWM72_07140.
6) 5-Amino-6-(1-D-ribitylamino)uracil + L-3,4-Dihydroxybutan-2-one 4-phosphate => 6,7-Dimethyl-8-(D-ribityl)lumazine. 5-Amino-6-(1-D-ribitylamino)uracil + L-3,4-Dihydroxybutan-2-one 4-phosphate <=> 6,7-Dimethyl-8-(D-ribityl)lumazine + 2 H2O + Orthophosphate (R04457, EC 2.5.1.78). Catalysed by 6,7-dimethyl-8-ribityllumazine synthase: ribH (AWM72_07145).
7) 6,7-Dimethyl-8-(D-ribityl)lumazine => Riboflavin. 2 6,7-Dimethyl-8-(D-ribityl)lumazine <=> Riboflavin + 5-Amino-6-(1-D-ribitylamino)uracil (R00066, EC 2.5.1.9). Catalysed by riboflavin synthase: AWM72_07135.
8) Riboflavin => FMN. ATP + Riboflavin <=> ADP + FMN (R00549, EC 2.7.1.26). Catalysed by riboflavin kinase / FMN adenylyltransferase: AWM72_08160.
9) FMN => FAD. ATP + FMN <=> Diphosphate + FAD (R00161, EC 2.7.7.2). Catalysed by riboflavin kinase / FMN adenylyltransferase: AWM72_08160.

Tetrahydrofolate biosynthesis, mediated by ribA and trpF, GTP => THF (module M00840, partly present)
1) GTP => 2,5-Diamino-6-(5-phospho-D-ribosylamino)pyrimidin-4(3H)-one. Reaction R00425 (AWM72_07140), as in step 1 of module M00125.
2) 2,5-Diamino-6-(5-phospho-D-ribosylamino)pyrimidin-4(3H)-one => Dihydroneopterin phosphate. Reaction R11072. No gene is listed for this step.
3) Dihydroneopterin phosphate => 7,8-Dihydroneopterin. Reaction R04621. No gene is listed for this step.
4) 7,8-Dihydroneopterin => 6-(Hydroxymethyl)-7,8-dihydropterin. 7,8-Dihydroneopterin <=> Glycolaldehyde + 6-(Hydroxymethyl)-7,8-dihydropterin (R03504, EC 4.1.2.25). Catalysed by 7,8-dihydroneopterin aldolase/epimerase/oxygenase: AWM72_06850.
5) 6-(Hydroxymethyl)-7,8-dihydropterin => 6-Hydroxymethyl-7,8-dihydropterin diphosphate. ATP + 6-(Hydroxymethyl)-7,8-dihydropterin <=> AMP + 6-Hydroxymethyl-7,8-dihydropterin diphosphate (R03503, EC 2.7.6.3). Catalysed by 2-amino-4-hydroxy-6-hydroxymethyldihydropteridine diphosphokinase: AWM72_06855.
6) From the product of step 4: 6-(Hydroxymethyl)-7,8-dihydropterin => Dihydropteroate. 6-(Hydroxymethyl)-7,8-dihydropterin + 4-Aminobenzoate <=> Dihydropteroate + H2O (R03066, EC 2.5.1.15). Catalysed by dihydropteroate synthase: AWM72_06450.
7) From the product of step 5: 6-Hydroxymethyl-7,8-dihydropterin diphosphate => Dihydropteroate. 6-Hydroxymethyl-7,8-dihydropterin diphosphate + 4-Aminobenzoate <=> Diphosphate + Dihydropteroate (R03067, EC 2.5.1.15). Catalysed by dihydropteroate synthase: AWM72_06450.
8) Dihydropteroate => Dihydrofolate. ATP + Dihydropteroate + L-Glutamate <=> ADP + Orthophosphate + Dihydrofolate (R02237, EC 6.3.2.12, 6.3.2.17). Catalysed by dihydrofolate synthase / folylpolyglutamate synthase: AWM72_06840.
9) Dihydrofolate <=> Tetrahydrofolate. Tetrahydrofolate + NAD+ <=> Dihydrofolate + NADH + H+ (R00936, EC 1.5.1.3). Catalysed by dihydrofolate reductase: AWM72_08555. Alternatively: Tetrahydrofolate + NADP+ <=> Dihydrofolate + NADPH + H+ (R00939, EC 1.5.1.3). Catalysed by dihydrofolate reductase: AWM72_08555.

De novo pyrimidine biosynthesis, glutamine (+ PRPP) => UMP (module M00051, partly present)
1) L-Glutamine => Carbamoyl phosphate. 2 ATP + L-Glutamine + HCO3- + H2O <=> 2 ADP + Orthophosphate + L-Glutamate + Carbamoyl phosphate (R00575, EC 6.3.5.5). Catalysed by carbamoyl-phosphate synthase large subunit: AWM72_08435; carbamoyl-phosphate synthase small subunit: AWM72_08430.
2) Carbamoyl phosphate => N-Carbamoyl-L-aspartate. Reaction R01397. No gene is listed for this step.
3) N-Carbamoyl-L-aspartate => (S)-Dihydroorotate. (S)-Dihydroorotate + H2O <=> N-Carbamoyl-L-aspartate (R01993, EC 3.5.2.3). Catalysed by dihydroorotase: AWM72_08425.
4) (S)-Dihydroorotate => Orotate. (S)-Dihydroorotate + Fumarate <=> Orotate + Succinate (R01867, EC 1.3.98.1). Catalysed by dihydroorotate dehydrogenase (fumarate): AWM72_08265. Alternatively: (S)-Dihydroorotate + NAD+ <=> Orotate + H+ + NADH (R01869, EC 1.3.1.14). Catalysed by dihydroorotate dehydrogenase electron transfer subunit: AWM72_08440; dihydroorotate dehydrogenase (NAD+) catalytic subunit: AWM72_08445.
5) Orotate + 5-Phospho-alpha-D-ribose 1-diphosphate => Orotidine 5'-phosphate. Orotidine 5'-phosphate + Diphosphate <=> Orotate + 5-Phospho-alpha-D-ribose 1-diphosphate (R01870, EC 2.4.2.10). Catalysed by orotate phosphoribosyltransferase: AWM72_04455.
6) Orotidine 5'-phosphate => UMP. Orotidine 5'-phosphate <=> UMP + CO2 (R00965, EC 4.1.1.23). Catalysed by orotidine-5'-phosphate decarboxylase: AWM72_04460.

Pimeloyl-ACP biosynthesis, BioC-BioH pathway, malonyl-ACP => pimeloyl-ACP (module M00572, partly present)
1) Malonyl-[acyl-carrier protein] => Malonyl-[acp] methyl ester. Reaction R09543. No gene is listed for this step.
2) Malonyl-[acp] methyl ester => 3-Ketoglutaryl-[acp] methyl ester. Malonyl-[acp] methyl ester + Malonyl-[acyl-carrier protein] <=> 3-Ketoglutaryl-[acp] methyl ester + CO2 + Acyl-carrier protein (R10115, EC 2.3.1.179). Catalysed by 3-oxoacyl-[acyl-carrier-protein] synthase II: AWM72_00550, AWM72_08900.
3) 3-Ketoglutaryl-[acp] methyl ester => 3-Hydroxyglutaryl-[acp] methyl ester. 3-Ketoglutaryl-[acp] methyl ester + NADPH + H+ <=> 3-Hydroxyglutaryl-[acp] methyl ester + NADP+ (R10116, EC 1.1.1.100). Catalysed by 3-oxoacyl-[acyl-carrier protein] reductase: AWM72_03575, AWM72_05170, AWM72_08905.
4) 3-Hydroxyglutaryl-[acp] methyl ester => Enoylglutaryl-[acp] methyl ester. 3-Hydroxyglutaryl-[acp] methyl ester <=> Enoylglutaryl-[acp] methyl ester + H2O (R10117, EC 4.2.1.59). Catalysed by 3-hydroxyacyl-[acyl-carrier-protein] dehydratase: AWM72_08890.
5) Enoylglutaryl-[acp] methyl ester => Glutaryl-[acp] methyl ester. Reaction R10118. No gene is listed for this step.
6) Glutaryl-[acp] methyl ester => 3-Ketopimeloyl-[acp] methyl ester. Glutaryl-[acp] methyl ester + Malonyl-[acyl-carrier protein] <=> 3-Ketopimeloyl-[acp] methyl ester + CO2 + Acyl-carrier protein (R10119, EC 2.3.1.179). Catalysed by 3-oxoacyl-[acyl-carrier-protein] synthase II: AWM72_00550, AWM72_08900.
7) 3-Ketopimeloyl-[acp] methyl ester => 3-Hydroxypimeloyl-[acp] methyl ester. 3-Ketopimeloyl-[acp] methyl ester + NADPH + H+ <=> 3-Hydroxypimeloyl-[acp] methyl ester + NADP+ (R10120, EC 1.1.1.100). Catalysed by 3-oxoacyl-[acyl-carrier protein] reductase: AWM72_03575, AWM72_05170, AWM72_08905.
8) 3-Hydroxypimeloyl-[acp] methyl ester => Enoylpimeloyl-[acp] methyl ester. 3-Hydroxypimeloyl-[acp] methyl ester <=> Enoylpimeloyl-[acp] methyl ester + H2O (R10121, EC 4.2.1.59). Catalysed by 3-hydroxyacyl-[acyl-carrier-protein] dehydratase: AWM72_08890.
9) Enoylpimeloyl-[acp] methyl ester => Pimeloyl-[acyl-carrier protein] methyl ester. Reaction R10122. No gene is listed for this step.
10) Pimeloyl-[acyl-carrier protein] methyl ester => Pimeloyl-[acyl-carrier protein]. Reaction R09725. No gene is listed for this step.

Adenine ribonucleotide biosynthesis, IMP => ADP,ATP (module M00049, partly present)
1) IMP => N6-(1,2-Dicarboxyethyl)-AMP. GTP + IMP + L-Aspartate <=> GDP + Orthophosphate + N6-(1,2-Dicarboxyethyl)-AMP (R01135, EC 6.3.4.4). Catalysed by adenylosuccinate synthase: AWM72_04040.
2) N6-(1,2-Dicarboxyethyl)-AMP => AMP. N6-(1,2-Dicarboxyethyl)-AMP <=> Fumarate + AMP (R01083, EC 4.3.2.2). Catalysed by adenylosuccinate lyase: AWM72_03895, AWM72_03960.
3) AMP => ADP. ATP + AMP <=> 2 ADP (R00127, EC 2.7.4.3). Catalysed by adenylate kinase: AWM72_03090.
4) ADP => ATP. Reaction R00331. No gene is listed for this step.

Pyrimidine ribonucleotide biosynthesis, UMP => UDP/UTP,CDP/CTP (module M00052, partly present)
1) UMP <=> UDP. ATP + UMP <=> ADP + UDP (R00158, EC 2.7.4.22). Catalysed by uridylate kinase: pyrH (AWM72_08075).
2) UDP <=> UTP. Reaction R00156. No gene is listed for this step.
3) UTP => CTP. ATP + UTP + Ammonia <=> ADP + Orthophosphate + CTP (R00571, EC 6.3.4.2). Catalysed by CTP synthase: AWM72_05300. Alternatively: ATP + UTP + L-Glutamine + H2O <=> ADP + Orthophosphate + CTP + L-Glutamate (R00573, EC 6.3.4.2). Catalysed by CTP synthase: AWM72_05300.
4) CTP <=> CDP. Reaction R00570. No gene is listed for this step.

NAD biosynthesis, aspartate => quinolinate => NAD (module M00115, partly present)
1) L-Aspartate => Iminoaspartate. Reaction R00481 or R07410 or R07407. No gene is listed for this step.
2) Iminoaspartate => Quinolinate. Reaction R04292. No gene is listed for this step.
3) Quinolinate => Nicotinate D-ribonucleotide. Nicotinate D-ribonucleotide + Diphosphate + CO2 <=> Quinolinate + 5-Phospho-alpha-D-ribose 1-diphosphate (R03348, EC 2.4.2.19). Catalysed by nicotinate-nucleotide pyrophosphorylase (carboxylating): AWM72_03745.
4) Nicotinate D-ribonucleotide => Deamino-NAD+. ATP + Nicotinate D-ribonucleotide <=> Diphosphate + Deamino-NAD+ (R03005, EC 2.7.7.18). Catalysed by nicotinate-nucleotide adenylyltransferase: nadD (AWM72_01510).
5) Deamino-NAD+ => NAD+. ATP + Deamino-NAD+ + Ammonia <=> AMP + Diphosphate + NAD+ (R00189, EC 6.3.1.5). Catalysed by NAD+ synthase: AWM72_05515.

Further reactions
* L-Glutamate => L-Glutamyl-tRNA(Glu). tRNA(Glu) + L-Glutamate + ATP <=> L-Glutamyl-tRNA(Glu) + Diphosphate + AMP (R05578, EC 6.1.1.24). Catalysed by nondiscriminating glutamyl-tRNA synthetase: AWM72_03710.
* Uroporphyrinogen III => Coproporphyrinogen III. Uroporphyrinogen III <=> Coproporphyrinogen III + 4 CO2 (R03197, EC 4.1.1.37). Catalysed by uroporphyrinogen decarboxylase: AWM72_06480.
* Coproporphyrinogen III => Protoporphyrinogen IX. Coproporphyrinogen III + 2 S-Adenosyl-L-methionine <=> Protoporphyrinogen IX + 2 CO2 + 2 L-Methionine + 2 5'-Deoxyadenosine (R06895, EC 1.3.98.3). Catalysed by oxygen-independent coproporphyrinogen III oxidase: AWM72_08165.
* Adenylyl-[sulfur-carrier protein] => Thiocarboxy-[sulfur-carrier protein]. [Enzyme]-S-sulfanylcysteine + Adenylyl-[sulfur-carrier protein] + Reduced acceptor <=> AMP + Thiocarboxy-[sulfur-carrier protein] + [Enzyme]-cysteine + Acceptor (R07461, EC 2.8.1.4). Catalysed by tRNA uracil 4-sulfurtransferase: AWM72_01345.
* D-Fructose 6-phosphate => D-Mannose 6-phosphate. D-Mannose 6-phosphate <=> D-Fructose 6-phosphate (R00772, EC 5.3.1.8). Catalysed by mannose-6-phosphate isomerase: AWM72_03505.
* D-Glucose 1-phosphate => UDP-glucose. UTP + D-Glucose 1-phosphate <=> Diphosphate + UDP-glucose (R00289, EC 2.7.7.9). Catalysed by UTP--glucose-1-phosphate uridylyltransferase: AWM72_05765, AWM72_06815.
* UDP-glucose => UDP-glucuronate. UDP-glucose + H2O + 2 NAD+ <=> UDP-glucuronate + 2 NADH + 2 H+ (R00286, EC 1.1.1.22). Catalysed by UDPglucose 6-dehydrogenase: AWM72_02515.
* Pyridoxine phosphate => Pyridoxal phosphate. Pyridoxine phosphate + Oxygen <=> Hydrogen peroxide + Pyridoxal phosphate (R00278, EC 1.4.3.5). Catalysed by pyridoxamine 5'-phosphate oxidase: AWM72_06230.
* Thiamine => Thiamin diphosphate. ATP + Thiamine <=> AMP + Thiamin diphosphate (R00619, EC 2.7.6.2). Catalysed by thiamine pyrophosphokinase: AWM72_01820.
* L-Valine <=> 3-Methyl-2-oxobutanoic acid. L-Valine + 2-Oxoglutarate <=> 3-Methyl-2-oxobutanoic acid + L-Glutamate (R01214, EC 2.6.1.42). Catalysed by branched-chain amino acid aminotransferase: AWM72_03970.
* 3-Aminopropanal => beta-Alanine. 3-Aminopropanal + NAD+ + H2O <=> beta-Alanine + NADH + H+ (R00904, EC 1.2.1.3). Catalysed by aldehyde dehydrogenase (NAD+): AWM72_02690, AWM72_05480, AWM72_05845.
* L-Glutamate => gamma-L-Glutamyl-L-cysteine. ATP + L-Glutamate + L-Cysteine <=> ADP + Orthophosphate + gamma-L-Glutamyl-L-cysteine (R00894, EC 6.3.2.2). Catalysed by glutamate---cysteine ligase: AWM72_00790.
* D-Ribose 5-phosphate + D-Glyceraldehyde 3-phosphate + L-Glutamine => Pyridoxal phosphate. D-Ribose 5-phosphate + D-Glyceraldehyde 3-phosphate + L-Glutamine <=> Pyridoxal phosphate + L-Glutamate + 3 H2O + Orthophosphate (R10089, EC 4.3.3.6). Catalysed by pyridoxal 5'-phosphate synthase pdxS subunit: AWM72_04530.
* Chorismate => 4-Amino-4-deoxychorismate. Chorismate + L-Glutamine <=> 4-Amino-4-deoxychorismate + L-Glutamate (R01716, EC 2.6.1.85). Catalysed by para-aminobenzoate synthetase component II: AWM72_00180; para-aminobenzoate synthetase component I: AWM72_00175.
* GTP => 7,8-Dihydroneopterin 3'-triphosphate. GTP + H2O <=> 7,8-Dihydroneopterin 3'-triphosphate + Formate (R00424, EC 3.5.4.16). Catalysed by GTP cyclohydrolase IA: AWM72_06845.
* NAD+ => NADP+. ATP + NAD+ <=> ADP + NADP+ (R00104, EC 2.7.1.23). Catalysed by NAD+ kinase: AWM72_07320.
* Dihydrofolate <=> Folate. Dihydrofolate + NAD+ <=> Folate + NADH + H+ (R02235, EC 1.5.1.3). Catalysed by dihydrofolate reductase: AWM72_08555.
* Folate => Tetrahydrofolate. Tetrahydrofolate + 2 NAD+ <=> Folate + 2 NADH + 2 H+ (R00937, EC 1.5.1.3). Catalysed by dihydrofolate reductase: AWM72_08555.
* Tetrahydrofolate <=> THF-L-glutamate. ATP + Tetrahydrofolate + L-Glutamate <=> ADP + Orthophosphate + THF-L-glutamate (R00942, EC 6.3.2.17). Catalysed by dihydrofolate synthase / folylpolyglutamate synthase: AWM72_06840.
* Folate => Tetrahydrofolate. Tetrahydrofolate + 2 NADP+ <=> Folate + 2 NADPH + 2 H+ (R00940, EC 1.5.1.3). Catalysed by dihydrofolate reductase: AWM72_08555.
* Dihydrofolate <=> Folate. Dihydrofolate + NADP+ <=> Folate + NADPH + H+ (R02236, EC 1.5.1.3). Catalysed by dihydrofolate reductase: AWM72_08555.
* Enzyme N6-(dihydrolipoyl)lysine <=> Enzyme N6-(lipoyl)lysine. Enzyme N6-(dihydrolipoyl)lysine + NAD+ <=> Enzyme N6-(lipoyl)lysine + NADH + H+ (R07618, EC 1.8.1.4). Catalysed by dihydrolipoyl dehydrogenase: AWM72_02105.
* Pyridoxal <=> Pyridoxal phosphate. ATP + Pyridoxal <=> ADP + Pyridoxal phosphate (R00174, EC 2.7.1.35). Catalysed by pyridoxine kinase: AWM72_07560.
* L-Methionine => S-Adenosyl-L-methionine. Orthophosphate + Diphosphate + S-Adenosyl-L-methionine <=> ATP + L-Methionine + H2O (R00177, EC 2.5.1.6). Catalysed by S-adenosylmethionine synthetase: AWM72_02260.
* Nicotinate => Nicotinate D-ribonucleotide. Nicotinate D-ribonucleotide + Diphosphate + ADP + Orthophosphate <=> Nicotinate + 5-Phospho-alpha-D-ribose 1-diphosphate + ATP + H2O + H+ (R01724, EC 6.3.4.21). Catalysed by nicotinate phosphoribosyltransferase: AWM72_05510.
* Pyridoxine <=> Pyridoxine phosphate. ATP + Pyridoxine <=> ADP + Pyridoxine phosphate (R01909, EC 2.7.1.35). Catalysed by pyridoxine kinase: AWM72_07560.
* L-Cysteine => [Enzyme]-S-sulfanylcysteine. [Enzyme]-cysteine + L-Cysteine <=> [Enzyme]-S-sulfanylcysteine + L-Alanine (R07460, EC 2.8.1.7). Catalysed by cysteine desulfurase: AWM72_00785, AWM72_01350.
* Octanoic acid => [Lipoyl-carrier protein E2]-N6-octanoyl-L-lysine. ATP + Octanoic acid + Lipoyl-carrier protein E2 <=> [Lipoyl-carrier protein E2]-N6-octanoyl-L-lysine + AMP + Diphosphate (R12429, EC 6.3.1.20). Catalysed by lipoate---protein ligase: AWM72_06920, AWM72_07280.
* 7,8-Dihydrobiopterin => Tetrahydrobiopterin. Tetrahydrobiopterin + NADP+ <=> 7,8-Dihydrobiopterin + NADPH + H+ (R11765, EC 1.5.1.3). Catalysed by dihydrofolate reductase: AWM72_08555.
* THF-polyglutamate <=> THF-polyglutamate. ATP + THF-polyglutamate(n) + L-Glutamate <=> ADP + Orthophosphate + THF-polyglutamate(n+1) (R04241, EC 6.3.2.17). Catalysed by dihydrofolate synthase / folylpolyglutamate synthase: AWM72_06840.

Modules complete in this genome
* C1-unit interconversion, prokaryotes (M00140)
* Coenzyme A biosynthesis, pantothenate => CoA (M00120)
